Triacylglycerol Metabolism TG(12:0/18:0/22:0) (SMP0006945, PW007803)

Organism: Saccharomyces cerevisiae
Category: Metabolite Pathway / Metabolic

Description:
A triglyceride (TG, triacylglycerol, TAG, or triacylglyceride) is an ester derived from glycerol and three fatty acids. The biosynthesis of triacylglycerol is localized to the endoplasmic reticulum membrane and starts with glycerol 3-phosphate reacting with acyl-CoA through a glycerol-3-phosphate O-acyltransferase resulting in the release of lysophosphatidic acid (LPA). This, in turn, reacts with an acyl-CoA through a lipase complex resulting in the release of CoA and phosphatidic acid. Phosphatidic acid reacts with water through a phosphatidic acid phosphohydrolase 1 resulting in the release of a phosphate and a diacylglycerol. This reaction can be reversed through a CTP-dependent diacylglycerol kinase. The diacylglycerol reacts in the endoplasmic reticulum with an acyl-CoA through a diacylglycerol O-acyltransferase resulting in the release of coenzyme A and a triacylglycerol. Triacylglycerol metabolism begins with a reaction with water through lipase resulting in the release of a fatty acid, hydrogen ion, and a diacylglycerol. Diacylglycerol then reacts with a lipase 3 resulting in the release of a fatty acid and a monoacylglycerol. Monoacylglycerol reacts with monoglyceride lipase resulting in the release of a fatty acid in glycerol.

Reactions:
1. long-chain fatty acyl-CoA + Glycerol 3-phosphate => Coenzyme A + LPA(12:0/0:0); enzyme: glycerol-3-phosphate O-acyltransferase / dihydroxyacetone phosphate acyltransferase (GPT2); EC 2.3.1.15,2.3.1.42
2. long-chain fatty acyl-CoA + LPA(12:0/0:0) => Coenzyme A + PA(12:0/18:0); enzyme: oleoyl-CoA: lysophosphatidate acyltransferase (LOA1, ALE1, TGL4, SLC1, TGL5); EC 2.3.1.23,2.3.1.51
3. PA(12:0/18:0) + Water => DG(12:0/22:0/0:0) + Phosphate; enzyme: Phosphatidic acid phosphohydrolase 1 (PAH1); EC 3.1.3.4
4. Water + DG(12:0/22:0/0:0) => Palmitic acid + Hydrogen Ion + MG(18:0/0:0/0:0); enzyme: Lipase 3 (TGL3); EC 3.1.1.3
5. Water + MG(18:0/0:0/0:0) => Glycerol + Palmitic acid + Hydrogen Ion; enzyme: Monoglyceride lipase (YJU3); EC 3.1.1.23
6. DG(12:0/22:0/0:0) + MG(18:0/0:0/0:0) => TG(12:0/18:0/22:0)
7. Water + TG(12:0/18:0/22:0) => DG(12:0/22:0/0:0) + Hydrogen Ion + Fatty Acid; enzyme: triacylglycerol lipase complex (TGL3, TGL4, TGL5, TGL1, TGL2); EC 3.1.1.13
8. DG(12:0/22:0/0:0) + Cytidine triphosphate => PA(12:0/18:0) + CDP + Hydrogen Ion; enzyme: CTP-dependent diacylglycerol kinase 1 (DGK1); EC 2.7.1.174
9. DG(12:0/22:0/0:0) + long-chain fatty acyl-CoA => Coenzyme A + TG(12:0/18:0/22:0); enzyme: Diacylglycerol O-acyltransferase 1 (DGA1); EC 2.3.1.20,2.3.1.22
10. long-chain fatty acyl-CoA + Glycerol 3-phosphate => Coenzyme A + LPA(12:0/0:0); enzyme: Glycerol-3-phosphate O-acyltransferase (GPT2, SCT1); EC 2.3.1.15,2.3.1.42

Proteins:
Lipase 3 (TGL3, P40308); Lipase 2 (TGL2, P54857); Lipase 5 (TGL5, Q12043); Lipase 4 (TGL4, P36165); Diacylglycerol O-acyltransferase 1 (DGA1, Q08650); Sterol esterase TGL1 (TGL1, P34163); Monoglyceride lipase (YJU3, P28321); Glycerol-3-phosphate O-acyltransferase 2 (GPT2, P36148); Glycerol-3-phosphate O-acyltransferase 1 (SCT1, P32784); acyl-CoA:lyso-phospholipid acyltransferase (ALE1, Q08548); Probable 1-acyl-sn-glycerol-3-phosphate acyltransferase (SLC1, P33333); Lysophosphatidic acid:oleoyl-CoA acyltransferase 1 (LOA1, Q06508); glycerol-3-phosphate O-acyltransferase / dihydroxyacetone phosphate acyltransferase (GPT2, P36148); CTP-dependent diacylglycerol kinase 1 (DGK1, Q12382); Phosphatidic acid phosphohydrolase 1 (PAH1, P32567)

Metabolites:
CDP; Coenzyme A; Cytidine triphosphate; DG(12:0/22:0/0:0); Fatty Acid; Glycerol; Glycerol 3-phosphate; Hydrogen Ion; LPA(12:0/0:0); MG(18:0/0:0/0:0); PA(12:0/18:0); Palmitic acid; Phosphate; TG(12:0/18:0/22:0); Water; long-chain fatty acyl-CoA

References:
PMID 10515935, PMID 16916618, PMID 16267052, PMID 22345606, PMID 11544256, PMID 8196765, PMID 24374639, PMID 7608137, PMID 1332308, PMID 9169874, PMID 8972579, PMID 8203164, PMID 8408076, PMID 9169867